A KEGG organism pathway
Organism: Thermococcus sp. AM4 (Prokaryotes > Archaea > Methanobacteriota > Thermococcus)
The steps and any description are KEGG's general ones. This genome's genes are matched to them by orthology.

Reaction sequence 1 (genes listed for only part of it):
(1) Propanoyl-CoA => (S)-Methylmalonyl-CoA. Reaction R01859. No gene is listed for this step.
(2) (S)-Methylmalonyl-CoA <=> (R)-Methylmalonyl-CoA. (R)-Methylmalonyl-CoA <=> (S)-Methylmalonyl-CoA (R02765, EC 5.1.99.1). Catalysed by methylmalonyl-CoA/ethylmalonyl-CoA epimerase: TAM4_345.
(3) (R)-Methylmalonyl-CoA <=> Succinyl-CoA (R00833, EC 5.4.99.2). Catalysed by methylmalonyl-CoA mutase, N-terminal domain: TAM4_1527; methylmalonyl-CoA mutase, C-terminal domain: TAM4_240.

Further reactions:
  Propanoyl-CoA <=> Propionyladenylate. Propionyladenylate + CoA <=> AMP + Propanoyl-CoA (R00926, EC 6.2.1.1). Catalysed by acetyl-CoA synthetase: TAM4_1436.
  Propionyladenylate <=> Propanoate. ATP + Propanoate <=> Diphosphate + Propionyladenylate (R01354, EC 6.2.1.1). Catalysed by acetyl-CoA synthetase: TAM4_1436.
  Propanoate <=> Propanoyl-CoA. ATP + Propanoate + CoA <=> ADP + Orthophosphate + Propanoyl-CoA (R00920, EC 6.2.1.13). Catalysed by acetate---CoA ligase (ADP-forming) subunit alpha: TAM4_1034, TAM4_1433, TAM4_1967, TAM4_531; acetate---CoA ligase (ADP-forming) subunit beta: TAM4_2077, TAM4_583.
  Propanoyl-CoA => 2-Oxobutanoate. 2 Oxidized ferredoxin + 2-Oxobutanoate + CoA <=> 2 Reduced ferredoxin + Propanoyl-CoA + CO2 + 2 H+ (R01199, EC 1.2.7.1). Catalysed by pyruvate ferredoxin oxidoreductase alpha subunit: TAM4_1335; pyruvate ferredoxin oxidoreductase beta subunit: TAM4_1386; pyruvate ferredoxin oxidoreductase delta subunit: TAM4_1397; 2-oxoisovalerate/pyruvate ferredoxin oxidoreductase gamma subunit: TAM4_1107.
  beta-Alanine <=> 3-Oxopropanoate. beta-Alanine + 2-Oxoglutarate <=> 3-Oxopropanoate + L-Glutamate (R00908, EC 2.6.1.19). Catalysed by 4-aminobutyrate aminotransferase: TAM4_1225, TAM4_1269.

The pathway described above: Propanoate metabolism - Thermococcus sp. AM4
KEGG pathway tha00640
Class: Metabolism > Carbohydrate metabolism
